Carbon metabolism - Pediococcus claussenii
KEGG pathway pce01200
Organism: Pediococcus claussenii (Prokaryotes > Bacteria > Bacilli > Pediococcus)
Projected from a reference pathway through KEGG orthologs, so not all of it need apply to this organism.
Class: Pathway map

Carbon metabolism is the most basic aspect of life. This map presents an overall view of central carbon metabolism, where the number of carbons is shown for each compound denoted by a circle, excluding a cofactor (CoA, CoM, THF, or THMPT) that is replaced by an asterisk. The map contains carbon utilization pathways of glycolysis (map00010), pentose phosphate pathway (map00030), and citrate cycle (map00020), and six known carbon fixation pathways (map00710 and map00720) as well as some pathways of methane metabolism (map00680). The six carbon fixation pathways are: (1) reductive pentose phosphate cycle (Calvin cycle) in plants and cyanobacteria that perform oxygenic photosynthesis, (2) reductive citrate cycle in photosynthetic green sulfur bacteria and some chemolithoautotrophs, (3) 3-hydroxypropionate bi-cycle in photosynthetic green nonsulfur bacteria, two variants of 4-hydroxybutyrate pathways in Crenarchaeota called (4) hydroxypropionate-hydroxybutyrate cycle and (5) dicarboxylate-hydroxybutyrate cycle, and (6) reductive acetyl-CoA pathway in methanogenic bacteria.

## Glycolysis (Embden-Meyerhof pathway), glucose => pyruvate (module M00001, complete in this genome)
Step 1: alpha-D-Glucose => alpha-D-Glucose 6-phosphate. ATP + alpha-D-Glucose <=> ADP + alpha-D-Glucose 6-phosphate (R01786, EC 2.7.1.2). Catalysed by glucokinase: glcK (PECL_1101).
Step 2: alpha-D-Glucose 6-phosphate <=> D-Fructose 6-phosphate (R13199, EC 5.3.1.9). Catalysed by glucose-6-phosphate isomerase: pgi (PECL_628).
Step 3: D-Fructose 6-phosphate => D-Fructose 1,6-bisphosphate. ATP + D-Fructose 6-phosphate <=> ADP + D-Fructose 1,6-bisphosphate (R00756, EC 2.7.1.11). Catalysed by 6-phosphofructokinase 1: pfkA (PECL_893).
Step 4: D-Fructose 1,6-bisphosphate <=> Glycerone phosphate + D-Glyceraldehyde 3-phosphate (R01068, EC 4.1.2.13). Catalysed by fructose-bisphosphate aldolase, class II: fba (PECL_615).
Step 5: Glycerone phosphate <=> D-Glyceraldehyde 3-phosphate. D-Glyceraldehyde 3-phosphate <=> Glycerone phosphate (R01015, EC 5.3.1.1). Catalysed by triosephosphate isomerase (TIM): tpiA (PECL_550).
Step 6: D-Glyceraldehyde 3-phosphate <=> 3-Phospho-D-glyceroyl phosphate. D-Glyceraldehyde 3-phosphate + Orthophosphate + NAD+ <=> 3-Phospho-D-glyceroyl phosphate + NADH + H+ (R01061, EC 1.2.1.12). Catalysed by glyceraldehyde 3-phosphate dehydrogenase (phosphorylating): gap (PECL_548).
Step 7: 3-Phospho-D-glyceroyl phosphate <=> 3-Phospho-D-glycerate. ATP + 3-Phospho-D-glycerate <=> ADP + 3-Phospho-D-glyceroyl phosphate (R01512, EC 2.7.2.3). Catalysed by phosphoglycerate kinase: pgk (PECL_549).
Step 8: 3-Phospho-D-glycerate <=> 2-Phospho-D-glycerate. 2-Phospho-D-glycerate <=> 3-Phospho-D-glycerate (R01518, EC 5.4.2.11). Catalysed by 2,3-bisphosphoglycerate-dependent phosphoglycerate mutase: gpmA (PECL_1636), PECL_369.
Step 9: 2-Phospho-D-glycerate <=> Phosphoenolpyruvate. 2-Phospho-D-glycerate <=> Phosphoenolpyruvate + H2O (R00658, EC 4.2.1.11). Catalysed by enolase 1/2/3: eno (PECL_1516), eno (PECL_551).
Step 10: Phosphoenolpyruvate => Pyruvate. ATP + Pyruvate <=> ADP + Phosphoenolpyruvate (R00200, EC 2.7.1.40). Catalysed by pyruvate kinase: pyk (PECL_894).

## Pentose phosphate pathway, oxidative phase, glucose-6P => ribulose-5P (module M00006, complete in this genome)
Step 1: beta-D-Glucose 6-phosphate => D-Glucono-1,5-lactone 6-phosphate. beta-D-Glucose 6-phosphate + NADP+ <=> D-Glucono-1,5-lactone 6-phosphate + NADPH + H+ (R02736, EC 1.1.1.363, 1.1.1.49). Catalysed by glucose-6-phosphate 1-dehydrogenase: zwf (PECL_719). Alternatively: beta-D-Glucose 6-phosphate + NAD+ <=> D-Glucono-1,5-lactone 6-phosphate + NADH + H+ (R10907, EC 1.1.1.363). Catalysed by glucose-6-phosphate 1-dehydrogenase: zwf.
Step 2: D-Glucono-1,5-lactone 6-phosphate => 6-Phospho-D-gluconate. D-Glucono-1,5-lactone 6-phosphate + H2O <=> 6-Phospho-D-gluconate (R02035, EC 3.1.1.31). Catalysed by 6-phosphogluconolactonase: PECL_794.
Step 3: 6-Phospho-D-gluconate => D-Ribulose 5-phosphate. 6-Phospho-D-gluconate + NADP+ <=> D-Ribulose 5-phosphate + CO2 + NADPH + H+ (R01528, EC 1.1.1.44). Catalysed by 6-phosphogluconate dehydrogenase: gnd (PECL_1121), gnd (PECL_559). Alternatively: 6-Phospho-D-gluconate + NAD+ <=> D-Ribulose 5-phosphate + CO2 + NADH + H+ (R10221, EC 1.1.1.343). Catalysed by 6-phosphogluconate dehydrogenase: gnd.

## Formaldehyde assimilation, ribulose monophosphate pathway (module M00345, complete in this genome)
Step 1: D-Ribulose 5-phosphate + Formaldehyde <=> D-arabino-Hex-3-ulose 6-phosphate (R05338, EC 4.1.2.43). Catalysed by 3-hexulose-6-phosphate synthase: PECL_1750.
Step 2: D-arabino-Hex-3-ulose 6-phosphate <=> D-Fructose 6-phosphate (R05339, EC 5.3.1.27). Catalysed by 6-phospho-3-hexuloisomerase: PECL_1749.
Step 3: D-Fructose 6-phosphate => D-Fructose 1,6-bisphosphate. Reaction R00756 (pfkA), as in step 3 of module M00001.
Step 4: D-Fructose 1,6-bisphosphate <=> D-Glyceraldehyde 3-phosphate. Reaction R01068 (fba), as in step 4 of module M00001.

## Cysteine biosynthesis, serine => cysteine (module M00021, complete in this genome)
Step 1: L-Serine => O-Acetyl-L-serine. L-Serine + Acetyl-CoA <=> O-Acetyl-L-serine + CoA (R00586, EC 2.3.1.30). Catalysed by serine O-acetyltransferase: cysE (PECL_1173).
Step 2: O-Acetyl-L-serine + Hydrogen sulfide => L-Cysteine. O-Acetyl-L-serine + Hydrogen sulfide <=> L-Cysteine + Acetate (R00897, EC 2.5.1.47). Catalysed by cysteine synthase: cysK (PECL_1174).

## Phosphate acetyltransferase-acetate kinase pathway, acetyl-CoA => acetate (module M00579, complete in this genome)
Step 1: Acetyl-CoA <=> Acetyl phosphate. Acetyl-CoA + Orthophosphate <=> CoA + Acetyl phosphate (R00230, EC 2.3.1.8). Catalysed by phosphate acetyltransferase: pta (PECL_462).
Step 2: Acetyl phosphate <=> Acetate. ATP + Acetate <=> ADP + Acetyl phosphate (R00315, EC 2.7.2.1). Catalysed by acetate kinase: pduW (PECL_1368), ackA (PECL_461).

## Pentose phosphate pathway (Pentose phosphate cycle) (module M00004, partly present)
Step 1: beta-D-Glucose 6-phosphate => D-Glucono-1,5-lactone 6-phosphate. Reaction R02736 (zwf), as in step 1 of module M00006. Alternatively: Reaction R10907 (zwf), as in step 1 of module M00006.
Step 2: D-Glucono-1,5-lactone 6-phosphate => 6-Phospho-D-gluconate. Reaction R02035 (PECL_794), as in step 2 of module M00006.
Step 3: 6-Phospho-D-gluconate => D-Ribulose 5-phosphate. Reaction R01528 (gnd), as in step 3 of module M00006. Alternatively: Reaction R10221 (gnd), as in step 3 of module M00006.
Step 4: D-Ribulose 5-phosphate <=> D-Xylulose 5-phosphate (R01529, EC 5.1.3.1). Catalysed by ribulose-phosphate 3-epimerase: rpe (PECL_1046).
Step 5: From the product of step 3: D-Ribulose 5-phosphate <=> D-Ribose 5-phosphate. D-Ribose 5-phosphate <=> D-Ribulose 5-phosphate (R01056, EC 5.3.1.6). Catalysed by ribose 5-phosphate isomerase A: rpiA (PECL_372).
Step 6: D-Ribose 5-phosphate + D-Xylulose 5-phosphate <=> Sedoheptulose 7-phosphate + D-Glyceraldehyde 3-phosphate. Reaction R01641. No gene is listed for this step.
Step 7: Sedoheptulose 7-phosphate + D-Glyceraldehyde 3-phosphate <=> D-Erythrose 4-phosphate + D-Fructose 6-phosphate. Reaction R08575. No gene is listed for this step.
Step 8: D-Erythrose 4-phosphate + D-Xylulose 5-phosphate <=> D-Fructose 6-phosphate + D-Glyceraldehyde 3-phosphate. Reaction R01067. No gene is listed for this step.
Step 9: D-Fructose 6-phosphate <=> alpha-D-Glucose 6-phosphate. Reaction R13199 (pgi), as in step 2 of module M00001.
Step 10: alpha-D-Glucose 6-phosphate <=> beta-D-Glucose 6-phosphate (R02739, EC 5.3.1.9). Catalysed by glucose-6-phosphate isomerase: pgi.

## Further reactions
Acetyl-CoA => Malonyl-CoA. ATP + Acetyl-CoA + HCO3- <=> ADP + Orthophosphate + Malonyl-CoA (R00742, EC 6.4.1.2). Catalysed by acetyl-CoA carboxylase, biotin carboxylase subunit: accC (PECL_112), accC (PECL_366); acetyl-CoA carboxylase carboxyl transferase subunit alpha: accA (PECL_114), accA (PECL_368); acetyl-CoA carboxylase carboxyl transferase subunit beta: accD (PECL_113), accD (PECL_367); acetyl-CoA carboxylase biotin carboxyl carrier protein: accB (PECL_110), accB (PECL_365).
Acetoacetyl-CoA <=> Acetyl-CoA. 2 Acetyl-CoA <=> CoA + Acetoacetyl-CoA (R00238, EC 2.3.1.9). Catalysed by acetyl-CoA C-acetyltransferase: thlA (PECL_1606).
D-Erythrose 4-phosphate + Glycerone phosphate => Sedoheptulose 1,7-bisphosphate. Sedoheptulose 1,7-bisphosphate <=> Glycerone phosphate + D-Erythrose 4-phosphate (R01829, EC 4.1.2.13). Catalysed by fructose-bisphosphate aldolase, class II: fba.
Pyruvate => Oxaloacetate. ATP + Pyruvate + HCO3- <=> ADP + Orthophosphate + Oxaloacetate (R00344, EC 6.4.1.1). Catalysed by pyruvate carboxylase: pyc (PECL_76).
Glycine => L-Serine. 5,10-Methylenetetrahydrofolate + Glycine + H2O <=> Tetrahydrofolate + L-Serine (R00945, EC 2.1.2.1). Catalysed by glycine hydroxymethyltransferase: PECL_659.
(S)-Malate <=> Pyruvate. (S)-Malate + NAD+ <=> Pyruvate + CO2 + NADH + H+ (R00214, EC 1.1.1.38). Catalysed by malate dehydrogenase (oxaloacetate-decarboxylating): PECL_251.
Formate + Tetrahydrofolate => 10-Formyltetrahydrofolate. Tetrahydrofolate + Formate + ATP <=> ADP + Orthophosphate + 10-Formyltetrahydrofolate (R00943, EC 6.3.4.3). Catalysed by formate--tetrahydrofolate ligase: fhs1 (PECL_1010).
10-Formyltetrahydrofolate => 5,10-Methenyltetrahydrofolate. 5,10-Methenyltetrahydrofolate + H2O <=> 10-Formyltetrahydrofolate + H+ (R01655, EC 3.5.4.9). Catalysed by methylenetetrahydrofolate dehydrogenase (NADP+) / methenyltetrahydrofolate cyclohydrolase: folD (PECL_1063).
5,10-Methenyltetrahydrofolate => 5,10-Methylenetetrahydrofolate. 5,10-Methylenetetrahydrofolate + NADP+ <=> 5,10-Methenyltetrahydrofolate + NADPH (R01220, EC 1.5.1.5). Catalysed by methylenetetrahydrofolate dehydrogenase (NADP+) / methenyltetrahydrofolate cyclohydrolase: folD.
5,10-Methylenetetrahydrofolate => 5-Methyltetrahydrofolate. 5-Methyltetrahydrofolate + NAD+ <=> 5,10-Methylenetetrahydrofolate + NADH + H+ (R07168, EC 1.5.1.54). Catalysed by methylenetetrahydrofolate reductase (NADH): metF (PECL_307).
2-Dehydro-3-deoxy-D-gluconate => 2-Dehydro-3-deoxy-6-phospho-D-gluconate. ATP + 2-Dehydro-3-deoxy-D-gluconate <=> ADP + 2-Dehydro-3-deoxy-6-phospho-D-gluconate (R01541, EC 2.7.1.45). Catalysed by 2-dehydro-3-deoxygluconokinase: PECL_1751.
D-Ribose 5-phosphate <=> 5-Phospho-alpha-D-ribose 1-diphosphate. ATP + D-Ribose 5-phosphate <=> AMP + 5-Phospho-alpha-D-ribose 1-diphosphate (R01049, EC 2.7.6.1). Catalysed by ribose-phosphate pyrophosphokinase: prs (PECL_165), prs (PECL_824).
Crotonoyl-CoA => Butanoyl-CoA. Butanoyl-CoA + NAD+ <=> Crotonoyl-CoA + NADH + H+ (R01171, EC 1.3.1.44). Catalysed by enoyl-[acyl-carrier protein] reductase / trans-2-enoyl-CoA reductase (NAD+): PECL_1363.
alpha-D-Glucose 6-phosphate <=> beta-D-Fructose 6-phosphate (R02740, EC 5.3.1.9). Catalysed by glucose-6-phosphate isomerase: pgi.
Ammonia => Carbamoyl phosphate. ATP + Ammonia + HCO3- <=> ADP + Carbamoyl phosphate + H2O (R00150, EC 2.7.2.2). Catalysed by carbamate kinase: aguC (PECL_1705).
D-Gluconic acid => 6-Phospho-D-gluconate. ATP + D-Gluconic acid <=> ADP + 6-Phospho-D-gluconate (R01737, EC 2.7.1.12). Catalysed by gluconokinase: PECL_558.

## Modules complete in this genome
Cysteine biosynthesis, serine => cysteine (M00021)
Formaldehyde assimilation, ribulose monophosphate pathway (M00345)
Glycolysis, core module involving three-carbon compounds (M00002)
PRPP biosynthesis, ribose-5P => PRPP (M00005)
Pentose phosphate pathway, oxidative phase, glucose-6P => ribulose-5P (M00006)
Glycolysis (Embden-Meyerhof pathway), glucose => pyruvate (M00001)
Phosphate acetyltransferase-acetate kinase pathway, acetyl-CoA => acetate (M00579)
Pentose phosphate pathway, archaea, fructose-6P => ribose-5P (M00580)
